A KEGG organism pathway
Organism: Prochlorococcus marinus MIT 9515 (Prokaryotes > Bacteria > Cyanobacteriota > Prochlorococcus)
Derived from the reference map by orthology, which does not show that the pathway is active here.

Genes
P9515_18351: putative DNA mismatch repair protein [K03555]
P9515_02471: putative DNA mismatch repair protein MutS family [K07456]
uvrD (P9515_03371): UvrD/REP helicase [K03657; EC 5.6.2.4]
P9515_18121: single-stranded DNA-binding protein [K03111]
dnaE (P9515_10281): DNA polymerase III, alpha subunit [K02337; EC 2.7.7.7]
dnaN (P9515_00001): DNA polymerase III, beta chain [K02338; EC 2.7.7.7]
dnaX (P9515_18481): DNA polymerase, gamma and tau subunits [K02343; EC 2.7.7.7]
holA (P9515_18371): DNA polymerase III, delta subunit [K02340; EC 2.7.7.7]
holB (P9515_01571): DNA polymerase III, delta prime subunit [K02341; EC 2.7.7.7]
dnaQ (P9515_06861): possible DNA polymerase III, epsilon subunit [K02342; EC 2.7.7.7]

This pathway is Mismatch repair - Prochlorococcus marinus MIT 9515.
KEGG pathway pmc03430
Class: Genetic Information Processing > Replication and repair
